AGORA 1.03 Shigella dysenteriae Sd197: NAD metabolism
Organism: Shigella dysenteriae Sd197
21 reactions and 19 genes.

1. L-aspartate oxidase (ASPO1), EC 1.4.3.16, 1.4.3.2
   L-aspartate(1-) + H2O + O2 → Hydrogen peroxide + Ammonium + Oxaloacetate  (cytosol)
   Genes: g.231.peg.2923

2. L-aspartate oxidase (ASPO5), EC 1.5.99
   L-aspartate(1-) + Fumarate → H+ + Iminoaspartate + Succinate  (cytosol)

3. quinolinate synthase (QULNS), EC 2.5.1.72
   Dihydroxyacetone phosphate + Iminoaspartate → 2 H2O + phosphate + quinolinate(2-)  (cytosol)
   Genes: 300267.13.peg.805

4. Nicotinate-Nucleotide Diphosphorylase (Carboxylating) (NNDPR), EC 2.4.2.19
   2 H+ + 5-Phospho-alpha-D-ribose 1-diphosphate + quinolinate(2-) → CO2 + Nicotinate D-ribonucleotide + Diphosphate  (cytosol)
   Genes: 300267.13.peg.157

5. Nicotinate-Nucleotide Adenylyltransferase (NNATr), EC 2.7.7.1, 2.7.7.18
   ATP + H+ + Nicotinate D-ribonucleotide → Deamino-NAD+ + Diphosphate  (cytosol)
   Genes: 300267.13.peg.663

6. NAD synthase (nh3) (NADS1), EC 6.3.1.5, 6.3.5.1
   ATP + Deamino-NAD+ + Ammonium → AMP + H+ + NAD+ + Diphosphate  (cytosol)
   Genes: 300267.13.peg.1845

7. NAD Synthase (Glutamine-Hydrolysing) (NADS2), EC 6.3.5.1
   ATP + Deamino-NAD+ + L-glutamine + H2O → AMP + L-glutamate(1-) + H+ + NAD+ + Diphosphate  (cytosol)

8. Nicotinate-nucleotide dimethylbenzimidazole phosphoribosyltransferase (NNDMBRT), EC 2.4.2.21
   5,6-Dimethylbenzimidazole + Nicotinate D-ribonucleotide → N1-(5-Phospho-alpha-D-ribosyl)-5,6-dimethylbenzimidazole + H+ + Nicotinate  (cytosol)
   Genes: g.231.peg.1272

9. NAPRTase (NAPRT), EC 2.4.2.11
   H+ + Nicotinate + 5-Phospho-alpha-D-ribose 1-diphosphate → Nicotinate D-ribonucleotide + Diphosphate  (cytosol)
   Genes: g.231.peg.2530

10. Nicotinate D-Ribonucleotide Phosphohydrolase (NT5C), EC 3.1.3.-, 3.1.3.5
   H2O + Nicotinate D-ribonucleotide → Nicotinate D-ribonucleoside + phosphate  (cytosol)
   Genes: g.231.peg.5771 or g.231.peg.4104

11. nucleotide phosphatase (NP1_r), EC 2.4.2.1
   H+ + Nicotinate + alpha-D-Ribose 1-phosphate ⇌ Nicotinate D-ribonucleoside + phosphate  (cytosol)
   Genes: g.231.peg.5146

12. L-aspartate oxidase (ASPO6), EC 1.4.3.16
   L-aspartate(1-) + O2 → Hydrogen peroxide + H+ + Iminoaspartate  (cytosol)
   Genes: g.231.peg.2923

13. L-aspartate oxidase (ASPO7)
   L-aspartate(1-) + FMN → Reduced FMN + H+ + Iminoaspartate  (cytosol)
   Genes: 300267.13.peg.3391

14. NAD Kinase (NADK), EC 2.7.1.23
   ATP + NAD+ → ADP + H+ + NADP+  (cytosol)
   Genes: g.231.peg.2625

15. NAD kinase (dTTP) (NADK2), EC 2.7.1.23
   dTTP + NAD+ → dTDP + H+ + NADP+  (cytosol)
   Genes: g.231.peg.2625

16. nicotinamide-nucleotide adenylyltransferase (NMNAT), EC 2.7.7.1, 2.7.7.18
   ATP + H+ + NMN → NAD+ + Diphosphate  (cytosol)
   Genes: g.231.peg.5702 or g.231.peg.5494

17. NMN phosphatase (NMNPH)
   ADP + H+ + NMN → ATP + N-Ribosylnicotinamide  (cytosol)
   Genes: g.231.peg.5702 or g.231.peg.4455

18. Purine-Nucleoside Phosphorylase (PNP), EC 2.4.2, 2.4.2.1
   phosphate + N-Ribosylnicotinamide ⇌ H+ + Nicotinamide + alpha-D-Ribose 1-phosphate  (cytosol)
   Genes: g.231.peg.5146

19. nicotinamidase (NNAM), EC 3.5.1.19
   H2O + Nicotinamide → Nicotinate + Ammonium  (cytosol)
   Genes: g.231.peg.633

20. NAD(P) transhydrogenase (B-specific) (THD1)
   NAD+ + NADPH ⇌ NADH + NADP+  (cytosol)
   Genes: g.231.peg.3147 or g.231.peg.1 or g.231.peg.363

21. NAD(P) transhydrogenase (THD2), EC 1.6.1.1
   2 H+ [extracellular space] + NADH [cytosol] + NADP+ [cytosol] → 2 H+ [cytosol] + NAD+ [cytosol] + NADPH [cytosol]
   Genes: (g.231.peg.1 and g.231.peg.363) or g.231.peg.3147

Genes: g.231.peg.2923, 300267.13.peg.3391, g.231.peg.2625, 300267.13.peg.1845, g.231.peg.2530, g.231.peg.5702, g.231.peg.5494, g.231.peg.4455, g.231.peg.633, 300267.13.peg.663, g.231.peg.1272, 300267.13.peg.157, g.231.peg.5146, g.231.peg.5771, g.231.peg.4104, 300267.13.peg.805, g.231.peg.3147, g.231.peg.1, g.231.peg.363